# Cardiolipin Biosynthesis CL(18:4(6Z,9Z,12Z,15Z)/14:0/18:2(9Z,12Z)/18:2(9Z,12Z)) (SMP0659459)

Organism: Rattus norvegicus
Category: Metabolite Pathway / Metabolic
Propagated by homology from SMP0218926

## Summary
Cardiolipin (CL) is an important component of the inner mitochondrial membrane where it constitutes about 20% of the total lipid composition. It is essential for the optimal function of numerous enzymes that are involved in mitochondrial energy metabolism (Wikipedia). Cardiolipin biosynthesis occurs mainly in the mitochondria, but there also exists an alternative synthesis route for CDP-diacylglycerol that takes place in the endoplasmic reticulum. This second route may supplement this pathway. All membrane-localized enzymes are coloured dark green in the image. First, dihydroxyacetone phosphate (or glycerone phosphate) from glycolysis is used by the cytosolic enzyme glycerol-3-phosphate dehydrogenase [NAD(+)] to synthesize sn-glycerol 3-phosphate. Second, the mitochondrial outer membrane enzyme glycerol-3-phosphate acyltransferase esterifies an acyl-group to the sn-1 position of sn-glycerol 3-phosphate to form 1-acyl-sn-glycerol 3-phosphate (lysophosphatidic acid or LPA). Third, the enzyme 1-acyl-sn-glycerol-3-phosphate acyltransferase converts LPA into phosphatidic acid (PA or 1,2-diacyl-sn-glycerol 3-phosphate) by esterifying an acyl-group to the sn-2 position of the glycerol backbone. PA is then transferred to the inner mitochondrial membrane to continue cardiolipin synthesis. Fourth, magnesium-dependent phosphatidate cytidylyltransferase catalyzes the conversion of PA into CDP-diacylglycerol. Fifth, CDP-diacylglycerol--glycerol-3-phosphate 3-phosphatidyltransferase synthesizes phosphatidylglycerophosphate (PGP). Sixth, phosphatidylglycerophosphatase and protein-tyrosine phosphatase dephosphorylates PGP to form phosphatidylglycerol (PG). Last, cardiolipin synthase catalyzes the synthesis of cardiolipin by transferring a phosphatidyl group from a second CDP-diacylglycerol to PG. It requires a divalent metal cation cofactor.

## References
PMID 15057822, PMID 22673903, PMID 15489334, PMID 15632090